One subsystem of AGORA 1.03 Clostridium sp M62/1, a genome-scale metabolic model of Clostridium sp M62/1: 17 reactions and 25 genes.

1. acetaldehyde dehydrogenase (acetylating), EC 1.2.1.10
   acetaldehyde + Coenzyme A + Nicotinamide adenine dinucleotide ⇌ Acetyl-CoA + proton + Nicotinamide adenine dinucleotide - reduced  (cytosol)
   Genes: 411486.3.peg.3375

2. Acetyl-CoA:carbon-dioxide ligase (ADP-forming)
   Acetyl-CoA + Carboxybiotin-carboxyl-carrier protein → Holocarboxylase (biotin covalent bound to Lys residue of apoC) + Malonyl-CoA  (cytosol)
   Genes: 411486.3.peg.1131 or (411486.3.peg.2597 and 411486.3.peg.2820) or 411486.3.peg.2820

3. Pyruvate-flavodoxin oxidoreductase (EC 1.2.7.-)
   Acetyl-CoA + carbon dioxide + Reduced ferredoxin ⇌ Coenzyme A + Oxidized ferredoxin + proton + pyruvate  (cytosol)
   Genes: 411486.3.peg.263

4. L-Lactate dehydrogenase, reversible
   2 Ferricytochrome c + (S)-lactate ⇌ 2 Ferrocytochrome C + 2 proton + pyruvate  (cytosol)
   Genes: 411486.3.peg.1140 or 411486.3.peg.3459

5. pyruvate formate lyase, EC 2.3.1.54
   Coenzyme A + pyruvate → Acetyl-CoA + Formate  (cytosol)
   Genes: 411486.3.peg.3322 and 411486.3.peg.3323

6. phosphotransacetylase, EC 2.3.1.8
   Acetyl-CoA + hydrogenphosphate ⇌ Acetyl phosphate + Coenzyme A  (cytosol)
   Genes: 411486.3.peg.196

7. acetate kinase, EC 2.7.2.1, 2.7.2.15
   acetate + ATP ⇌ Acetyl phosphate + ADP  (cytosol)
   Genes: 411486.3.peg.195

8. acylphosphatase (2), EC 3.6.1.7
   Acetyl phosphate + Water → acetate + proton + hydrogenphosphate  (cytosol)
   Genes: 411486.3.peg.3130 and 411486.3.peg.3134

9. alcohol dehydrogenase (glycerol), EC 1.1.1.21, 1.1.1.72
   D-Glyceraldehyde + proton + Nicotinamide adenine dinucleotide - reduced ⇌ Glycerol + Nicotinamide adenine dinucleotide  (cytosol)
   Genes: 411486.3.peg.3375 or 411486.3.peg.3405

10. alcohol dehydrogenase (butanol), EC 1.1.1, 1.1.1.-
   butanol + Nicotinamide adenine dinucleotide ⇌ Butanal + proton + Nicotinamide adenine dinucleotide - reduced  (cytosol)
   Genes: (411486.3.peg.1419 and 411486.3.peg.2326) or 411486.3.peg.1791

11. Dihydroxyacetone phosphotransferase, EC 2.7.1.121
   glycerone + Phosphoenolpyruvate → Dihydroxyacetone phosphate + pyruvate  (cytosol)
   Genes: 411486.3.peg.3465 and 411486.3.peg.3466 and 411486.3.peg.3467

12. Methylglyoxal Synthase, EC 4.2.3.3
   Dihydroxyacetone phosphate → methylglyoxal + hydrogenphosphate  (cytosol)
   Genes: 411486.3.peg.3103 or 411486.3.peg.59

13. Lactoylglutathione Lyase, EC 4.4.1.5
   Reduced glutathione + methylglyoxal → (R)-S-lactoylglutathionate(1-)  (cytosol)
   Genes: 411486.3.peg.3196

14. Hydroxyacylglutathione Hydrolase, EC 3.1.2.6
   Water + (R)-S-lactoylglutathionate(1-) → Reduced glutathione + proton + (R)-lactate  (cytosol)
   Genes: 411486.3.peg.1057

15. L-Lactate dehydrogenase (ubiquinone), EC 1.1.2.3
   (S)-lactate + Ubiquinone-8 → pyruvate + Ubiquinol-8  (cytosol)
   Genes: 411486.3.peg.1140 or 411486.3.peg.3459

16. L-Lactate dehydrogenase (menaquinone), EC 1.1.2.3
   (S)-lactate + Menaquinone 8 → Menaquinol 8 + pyruvate  (cytosol)
   Genes: 411486.3.peg.1140 or 411486.3.peg.3459

17. Malic Enzyme (NADP), EC 1.1.1.40
   (S)-malate(2-) + Nicotinamide adenine dinucleotide phosphate → carbon dioxide + Nicotinamide adenine dinucleotide phosphate - reduced + pyruvate  (cytosol)
   Genes: 411486.3.peg.449

Genes: 411486.3.peg.3375, 411486.3.peg.1131, 411486.3.peg.2597, 411486.3.peg.2820, 411486.3.peg.195, 411486.3.peg.3130, 411486.3.peg.3134, 411486.3.peg.3405, 411486.3.peg.1419, 411486.3.peg.2326, 411486.3.peg.1791, 411486.3.peg.3465, 411486.3.peg.3466, 411486.3.peg.3467, 411486.3.peg.1057, 411486.3.peg.3196, 411486.3.peg.1140, 411486.3.peg.3459, 411486.3.peg.449, 411486.3.peg.3103, 411486.3.peg.59, 411486.3.peg.3322, 411486.3.peg.3323, 411486.3.peg.263, 411486.3.peg.196

Subsystem: Pyruvate metabolism